One subsystem of Arnold2014_fum2_Cntl_Loopless_100140 (HAHerrmann/FluxSamplingCol0Fum2), a genome-scale metabolic model of Arabidopsis thaliana: 4 reactions and 10 genes.

reaction | equation | compartment | EC | gene rule | PMID
ADN kinase | Adenosine + ATP => ADP + H+, proton + Adenosine 5-phosphate | cytosol | 2.7.1.20 | ADK1 or ADK2 | - Closed in the default model.
ADN nucleosidase | Adenosine + H2O, water => H+, proton + Ribose + Adenine | cytosol | 3.2.2.7 | URH1 | -
AD PRPP-transferase | Adenine + 5-Phosphoribosyl 1-pyrophosphate => Diphosphate, Pyrophosphate + Adenosine 5-phosphate | cytosol | 2.4.2.7 | 2*(APT4 or APT5 or APT3 or APT1 or APT2) | -
Ribokinase | Ribose + ATP => H+, proton + Ribose 5-phosphate + ADP | chloroplast | 2.7.1.15 | AT1G17160 | -

Subsystem: ADN salvage